Cardiolipin Biosynthesis CL(22:5(4Z,7Z,10Z,13Z,16Z)/18:1(9Z)/22:5(7Z,10Z,13Z,16Z,19Z)/18:0) (SMP0029921, PW030798)

Organism: Homo sapiens
Category: Metabolic

Summary
Cardiolipin (CL) is an important component of the inner mitochondrial membrane where it constitutes about 20% of the total lipid composition. It is essential for the optimal function of numerous enzymes that are involved in mitochondrial energy metabolism. (Wikipedia) Cardiolipin biosynthesis occurs mainly in the mitochondria, but there also exists an alternative synthesis route for CDP-diacylglycerol that takes place in the endoplasmic reticulum. This second route may supplement this pathway. All membrane-localized enzymes are coloured dark green in the image. First, dihydroxyacetone phosphate (or glycerone phosphate) from glycolysis is used by the cytosolic enzyme glycerol-3-phosphate dehydrogenase [NAD(+)] to synthesize sn-glycerol 3-phosphate. Second, the mitochondrial outer membrane enzyme glycerol-3-phosphate acyltransferase esterifies an acyl-group to the sn-1 position of sn-glycerol 3-phosphate to form 1-acyl-sn-glycerol 3-phosphate (lysophosphatidic acid or LPA). Third, the enzyme 1-acyl-sn-glycerol-3-phosphate acyltransferase converts LPA into phosphatidic acid (PA or 1,2-diacyl-sn-glycerol 3-phosphate) by esterifying an acyl-group to the sn-2 position of the glycerol backbone. PA is then transferred to the inner mitochondrial membrane to continue cardiolipin synthesis. Fourth, magnesium-dependent phosphatidate cytidylyltransferase catalyzes the conversion of PA into CDP-diacylglycerol. Fifth, CDP-diacylglycerol--glycerol-3-phosphate 3-phosphatidyltransferase synthesizes phosphatidylglycerophosphate (PGP). Sixth, phosphatidylglycerophosphatase and protein-tyrosine phosphatase dephosphorylates PGP to form phosphatidylglycerol (PG). Last, cardiolipin synthase catalyzes the synthesis of cardiolipin by transferring a phosphatidyl group from a second CDP-diacylglycerol to PG. It requires a divalent metal cation cofactor.

Steps
1. NADH + Dihydroxyacetone phosphate + Hydrogen Ion => NAD + Glycerol 3-phosphate; enzyme: Glycerol-3-phosphate dehydrogenase [NAD(+)], cytoplasmic (GPD1)
2. Osbondoyl-CoA + Glycerol 3-phosphate => Coenzyme A + LPA(22:5(4Z,7Z,10Z,13Z,16Z)/0:0); enzyme: Glycerol-3-phosphate acyltransferase 1, mitochondrial (GPAM)
3. Oleoyl-CoA + LPA(22:5(4Z,7Z,10Z,13Z,16Z)/0:0) => Coenzyme A + PA(22:5(4Z,7Z,10Z,13Z,16Z)/18:1(9Z)); enzyme: 1-acyl-sn-glycerol-3-phosphate acyltransferase epsilon (AGPAT5)
4. PA(22:5(4Z,7Z,10Z,13Z,16Z)/18:1(9Z)) + Cytidine triphosphate => CDP-DG(22:5(4Z,7Z,10Z,13Z,16Z)/18:1(9Z)) + Pyrophosphate; enzyme: Phosphatidate cytidylyltransferase 2 (CDS2); EC 2.7.7.41
5. CDP-DG(22:5(4Z,7Z,10Z,13Z,16Z)/18:1(9Z)) + Glycerol 3-phosphate => Cytidine monophosphate + PGP(22:5(4Z,7Z,10Z,13Z,16Z)/18:1(9Z)); enzyme: CDP-diacylglycerol--glycerol-3-phosphate 3-phosphatidyltransferase, mitochondrial (PGS1); EC 2.7.8.5
6. Water + PGP(22:5(4Z,7Z,10Z,13Z,16Z)/18:1(9Z)) => PG(22:5(4Z,7Z,10Z,13Z,16Z)/18:1(9Z)) + Phosphate; enzyme: Phosphatidylglycerophosphatase and protein-tyrosine phosphatase 1 (PTPMT1)
7. CDP-DG(22:5(7Z,10Z,13Z,16Z,19Z)/18:0) + PG(22:5(4Z,7Z,10Z,13Z,16Z)/18:1(9Z)) => Cytidine monophosphate + CL(22:5(4Z,7Z,10Z,13Z,16Z)/18:1(9Z)/22:5(7Z,10Z,13Z,16Z,19Z)/18:0); enzyme: Cardiolipin synthase (CRLS1)

Linked pathways
Glycolysis via Dihydroxyacetone phosphate

Proteins
Phosphatidate cytidylyltransferase 2 (CDS2, O95674); Cardiolipin synthase (CRLS1, Q9UJA2); CDP-diacylglycerol--glycerol-3-phosphate 3-phosphatidyltransferase, mitochondrial (PGS1, Q32NB8); Glycerol-3-phosphate acyltransferase 1, mitochondrial (GPAM, Q9HCL2); Glycerol-3-phosphate dehydrogenase [NAD(+)], cytoplasmic (GPD1, P21695); Phosphatidylglycerophosphatase and protein-tyrosine phosphatase 1 (PTPMT1, Q8WUK0); 1-acyl-sn-glycerol-3-phosphate acyltransferase epsilon (AGPAT5, Q9NUQ2)

Metabolites
CDP-DG(22:5(4Z,7Z,10Z,13Z,16Z)/18:1(9Z)); CDP-DG(22:5(7Z,10Z,13Z,16Z,19Z)/18:0); CL(22:5(4Z,7Z,10Z,13Z,16Z)/18:1(9Z)/22:5(7Z,10Z,13Z,16Z,19Z)/18:0); Coenzyme A; Cytidine monophosphate; Cytidine triphosphate; Dihydroxyacetone phosphate; Glycerol 3-phosphate; Hydrogen Ion; LPA(22:5(4Z,7Z,10Z,13Z,16Z)/0:0); NAD; NADH; Oleoyl-CoA; Osbondoyl-CoA; PA(22:5(4Z,7Z,10Z,13Z,16Z)/18:1(9Z)); PG(22:5(4Z,7Z,10Z,13Z,16Z)/18:1(9Z)); PGP(22:5(4Z,7Z,10Z,13Z,16Z)/18:1(9Z)); Phosphate; Pyrophosphate; Water

References
PMID 16678169, PMID 21173190, PMID 22409430, PMID 18238778, PMID 16460752, PMID 24549054, PMID 7772607, PMID 14702039, PMID 17974005